Cardiolipin Biosynthesis CL(10:0/i-18:0/21:0/24:0) (PW183798)

Organism: Homo sapiens
Category: Metabolic

Description
Cardiolipin (CL) is an important component of the inner mitochondrial membrane where it constitutes about 20% of the total lipid composition. It is essential for the optimal function of numerous enzymes that are involved in mitochondrial energy metabolism (Wikipedia). Cardiolipin biosynthesis occurs mainly in the mitochondria, but there also exists an alternative synthesis route for CDP-diacylglycerol that takes place in the endoplasmic reticulum. This second route may supplement this pathway. All membrane-localized enzymes are coloured dark green in the image. First, dihydroxyacetone phosphate (or glycerone phosphate) from glycolysis is used by the cytosolic enzyme glycerol-3-phosphate dehydrogenase [NAD(+)] to synthesize sn-glycerol 3-phosphate. Second, the mitochondrial outer membrane enzyme glycerol-3-phosphate acyltransferase esterifies an acyl-group to the sn-1 position of sn-glycerol 3-phosphate to form 1-acyl-sn-glycerol 3-phosphate (lysophosphatidic acid or LPA). Third, the enzyme 1-acyl-sn-glycerol-3-phosphate acyltransferase converts LPA into phosphatidic acid (PA or 1,2-diacyl-sn-glycerol 3-phosphate) by esterifying an acyl-group to the sn-2 position of the glycerol backbone. PA is then transferred to the inner mitochondrial membrane to continue cardiolipin synthesis. Fourth, magnesium-dependent phosphatidate cytidylyltransferase catalyzes the conversion of PA into CDP-diacylglycerol. Fifth, CDP-diacylglycerol--glycerol-3-phosphate 3-phosphatidyltransferase synthesizes phosphatidylglycerophosphate (PGP). Sixth, phosphatidylglycerophosphatase and protein-tyrosine phosphatase dephosphorylates PGP to form phosphatidylglycerol (PG). Last, cardiolipin synthase catalyzes the synthesis of cardiolipin by transferring a phosphatidyl group from a second CDP-diacylglycerol to PG. It requires a divalent metal cation cofactor.

References
PMID 16678169, PMID 21173190, PMID 22409430, PMID 18238778, PMID 16460752